One subsystem of AGORA2 Cutibacterium acnes HL110PA1, a genome-scale metabolic model of Cutibacterium acnes HL110PA1, version 2.01: 3 reactions and 3 genes.

1. 2-Isopentenyl-diphosphate:ATP delta2-isopentenyltransferase
   ATP + Dimethylallyl diphosphate + H+ <-> Isopentenyladenosine-5-triphosphate + Diphosphate  (cytosol)
   Genes: WP_002517047.1 or HMPREF9575_RS05855

2. O-Acetyl-L-serine acetate-lyase (adding N6-substituted adenine)
   O-Acetyl-L-serine + trans-Zeatin <-> Acetate + H+ + Lupinate  (cytosol)
   Genes: WP_032501640.1

3. 2-Isopentenyl-diphosphate:ADP delta2-isopentenyltransferase
   ADP + Dimethylallyl diphosphate + H+ <-> Isopnetenyladenosine-5-diphosphate + Diphosphate  (cytosol)
   Genes: WP_002517047.1 or HMPREF9575_RS05855

Genes: WP_002517047.1, HMPREF9575_RS05855, WP_032501640.1

Subsystem: Zeatin biosynthesis